Terpenoid backbone biosynthesis in an organism or community that the file does not name
Subsystem of FNEB6-bin-2_model_KBase_model (celawson87/reverseEcology), a genome-scale metabolic model of an organism or community that the file does not name. It holds 11 reactions and 8 genes.
The model file names no subsystems; reactions are grouped by the subsystem or pathway that their identifiers have in BiGG, VMH, KEGG or MetaCyc, so a group may be only a fragment of its pathway.

reaction | equation | compartment | EC | gene rule | PMID
rxn04996_c0: dimethyallyl diphosphate:NADP+ oxidoreductase | NADPH + H+ + 1-Hydroxy-2-methyl-2-butenyl 4-diphosphate -> H2O + NADP + DMAPP | cytosol_0 | 1.17.1.2 | FNEB6-bin-2.genome.CDS.2573 | -
rxn01213_c0: Dimethylallyl-diphosphate:isopentenyl-diphosphate | Isopentenyldiphosphate + DMAPP -> PPi + H+ + Geranyldiphosphate | cytosol_0 | 2.5.1.1 | FNEB6-bin-2.genome.CDS.3116 | -
rxn01466_c0: Geranyl-diphosphate:isopentenyl-diphosphate geranyltrans-transferase | Isopentenyldiphosphate + Geranyldiphosphate -> PPi + H+ + Farnesyldiphosphate | cytosol_0 | 2.5.1.10 | ((FNEB6-bin-2.genome.CDS.2041)) or ((FNEB6-bin-2.genome.CDS.3116)) | -
rxn01486_c0: trans trans Farnesyl diphosphate isopentenyl diphosphate farnesyltranstransferase | Isopentenyldiphosphate + Farnesyldiphosphate -> PPi + H+ + Geranylgeranyl diphosphate | cytosol_0 | 2.5.1.29 | ((FNEB6-bin-2.genome.CDS.2041)) or ((FNEB6-bin-2.genome.CDS.3116)) or ((FNEB6-bin-2.genome.CDS.3109)) | -
rxn08352_c0: 1-hydroxy-2-methyl-2-(E)-butenyl 4-diphosphate reductase (dmpp) | NADH + H+ + 1-Hydroxy-2-methyl-2-butenyl 4-diphosphate -> H2O + NAD + DMAPP | cytosol_0 | 1.17.1.2 | FNEB6-bin-2.genome.CDS.2573 | -
rxn01607_c0: ATP:(R)-mevalonate 5-phosphotransferase | ATP + Mevalonic acid <-> ADP + H+ + 5-phosphomevalonate | cytosol_0 | 2.7.1.36 | FNEB6-bin-2.genome.CDS.2364 | -
rxn08756_c0: isopentenyl diphosphate NAD oxidoreductase | NADH + H+ + 1-Hydroxy-2-methyl-2-butenyl 4-diphosphate -> H2O + NAD + Isopentenyldiphosphate | cytosol_0 | 1.17.1.2 | FNEB6-bin-2.genome.CDS.2573 | -
rxn03907_c0: CTP: 2-C-Methyl-D-erythritol 4-phosphate cytidylyltransferase | CTP + 2-C-methyl-D-erythritol4-phosphate <-> PPi + 4--cytidine5-diphospho-2-C-methyl-D-erythritol | cytosol_0 | 2.7.7.60 | FNEB6-bin-2.genome.CDS.2396 | -
rxn03908_c0: ATP 4 Cytidine 5 diphospho 2 C methyl D erythritol 2 phosphotransferase | ATP + 4--cytidine5-diphospho-2-C-methyl-D-erythritol <-> ADP + H+ + 2-phospho-4--cytidine5-diphospho-2-C-methyl-D-erythritol | cytosol_0 | 2.7.1.148 | FNEB6-bin-2.genome.CDS.2514 | -
rxn03910_c0: 2 Phospho 4 cytidine 5 diphospho 2 C methyl D erythritol CMP lyase cyclizing | 2-phospho-4--cytidine5-diphospho-2-C-methyl-D-erythritol <-> CMP + 2-C-methyl-D-erythritol2-4-cyclodiphosphate | cytosol_0 | 4.6.1.12 | FNEB6-bin-2.genome.CDS.2410 | -
rxn04113_c0: isopentenyl-diphosphate:NAD(P)+ oxidoreductase | NADPH + H+ + 1-Hydroxy-2-methyl-2-butenyl 4-diphosphate -> H2O + NADP + Isopentenyldiphosphate | cytosol_0 | 1.17.1.2 | FNEB6-bin-2.genome.CDS.2573 | -

Genes: FNEB6-bin-2.genome.CDS.2573, FNEB6-bin-2.genome.CDS.2041, FNEB6-bin-2.genome.CDS.3116, FNEB6-bin-2.genome.CDS.3109, FNEB6-bin-2.genome.CDS.2410, FNEB6-bin-2.genome.CDS.2514, FNEB6-bin-2.genome.CDS.2364, FNEB6-bin-2.genome.CDS.2396